AGORA2 Helicobacter pylori NQ1671: Pyrimidine synthesis
Organism: Helicobacter pylori NQ1671
9 reactions and 12 genes.
Reactions are grouped by the subsystem they have in other AGORA2 strains.

1. Carbamoyl-Phosphate Synthase (Glutamine-Hydrolysing), EC 6.3.5.5
   2 ATP + L-glutamine + Water + Bicarbonate → 2 ADP + Carbamoyl phosphate + L-glutamate + 2 proton + hydrogenphosphate  (cytoplasm)
   Genes: 981220.3.1504_4.peg or 981220.3.867_1.peg

2. aspartate carbamoyltransferase, EC 2.1.3.2
   L-aspartate + Carbamoyl phosphate → N-Carbamoyl-L-aspartate + proton + hydrogenphosphate  (cytoplasm)
   Genes: 981220.3.534_5.peg

3. Dihydroorotase, EC 3.5.2.3
   (S)-dihydroorotate + Water ⇌ N-Carbamoyl-L-aspartate + proton  (cytoplasm)
   Genes: 981220.3.437_6.peg or 981220.3.735_6.peg

4. CTP Synthase (Glutamine), EC 6.3.4.2
   ATP + L-glutamine + Water + UTP → ADP + CTP + L-glutamate + 2 proton + hydrogenphosphate  (cytoplasm)
   Genes: 981220.3.514_19.peg

5. dihydoorotic acid dehydrogenase (quinone8), EC 1.3.5.2
   (S)-dihydroorotate + Ubiquinone-8 → Orotate + Ubiquinol-8  (cytoplasm)
   Genes: 981220.3.607_7.peg

6. Orotidine-5-phosphate pyrophosphate phosphoribosyltransferase, EC 2.4.2.10
   Orotate + 5-Phospho-alpha-D-ribose 1-diphosphate → Orotidine 5-phosphate + Diphosphate  (cytoplasm)
   Genes: 981220.3.998_13.peg

7. Orotidine-5-Phosphate Decarboxylase, EC 4.1.1.23
   proton + Orotidine 5-phosphate → Carbon dioxide + UMP  (cytoplasm)
   Genes: 981220.3.1263_14.peg

8. dihydroorotic acid (menaquinone-8), EC 1.3.5.2
   (S)-dihydroorotate + Menaquinone 8 → Menaquinol 8 + Orotate  (cytoplasm)
   Genes: 981220.3.607_7.peg

9. yUMP synthetase, EC 4.2.1.70
   alpha-D-Ribose 5-phosphate + uracil ⇌ Water + Pseudouridine 5-phosphate  (cytoplasm)
   Genes: (unknown gene and HPNQ1671_RS00110) or (unknown gene and HPNQ1671_RS00805 and HPNQ1671_RS06085 and unknown genes